One subsystem of Lactobacillus delbrueckii subsp. delbrueckii strain TUA4408L (Tjmoutinho/Lactobacillus), a genome-scale metabolic model of Lactobacillus delbrueckii subsp. delbrueckii: 7 reactions and 8 genes.
The model file names no subsystems; reactions are grouped by the subsystem or pathway that their identifiers have in BiGG, VMH, KEGG or MetaCyc, so a group may be only a fragment of its pathway.

- Xylose <=> D-Lyxulose in the cytosol. D-xylose aldose-ketose-isomerase (EC 5.3.1.5), encoded by 83684_._7_._peg_._1708.
- UTP + Glucose-1-phosphate <=> PPi + UDP-glucose in the cytosol. UTP:alpha-D-glucose-1-phosphate uridylyltransferase (EC 2.7.7.9), encoded by 83684_._7_._peg_._1590.
- H2O + Digalacturonate <=> 2 D-Galacturonate in the cytosol. rxn05122 (EC 3.2.1.67), encoded by 83684_._7_._peg_._1260.
- L-ribulose-5-phosphate <=> L-Xylulose 5-phosphate in the cytosol. L-ribulose-5-phosphate 3-epimerase (EC 5.-.-.-, 5.1.3.1, 5.1.3.22), encoded by 83684_._7_._peg_._649.
- NADP + L-Lyxitol <=> NADPH + H+ + L-Arabinose in the cytosol. L-Arabitol:NADP+ 1-oxidoreductase (EC 1.1.1.21), encoded by 83684_._7_._peg_._1150.
- L-Arabinose <=> L-Ribulose in the cytosol. L-Arabinose aldose-ketose-isomerase (EC 5.3.1.4), encoded by 83684_._7_._peg_._1122.
- L-Xylulose 1-phosphate <=> Glycerone-phosphate + Glycolaldehyde in the cytosol. L-xylulose 1-phosphate glycolaldehyde-lyase (glycerone-phosphate-forming) (EC 4.1.2.19), encoded by 83684_._7_._peg_._1567 or 83684_._7_._peg_._1568.

Genes: 83684_._7_._peg_._1122, 83684_._7_._peg_._1708, 83684_._7_._peg_._1590, 83684_._7_._peg_._1260, 83684_._7_._peg_._649, 83684_._7_._peg_._1150, 83684_._7_._peg_._1567, 83684_._7_._peg_._1568

Subsystem: Pentose and glucuronate interconversions